Aromatic Compounds Degradation, B Ketoadipate pathway in an organism or community that the file does not name
Subsystem of 364 (emmaatlls/git_repository_emma), a genome-scale metabolic model of an organism or community that the file does not name. It holds 7 reactions and 3 genes.
The model file names no subsystems; reactions are grouped by the subsystem or pathway that their identifiers have in BiGG, VMH, KEGG or MetaCyc, so a group may be only a fragment of its pathway.

1. Coniferyl alcohol dehydrogenase (COALCDH)
   Coniferol + Nicotinamide adenine dinucleotide -> Coniferyl aldehyde + H+ + Nicotinamide adenine dinucleotide - reduced  (cytosol)
   Genes: POLKBP_02817

2. Coniferyl aldehyde dehydrogenase (COALDDH), EC 1.2.1.68
   Coniferyl aldehyde + H2O + Nicotinamide adenine dinucleotide -> Ferulate + 2 H+ + Nicotinamide adenine dinucleotide - reduced  (cytosol)
   Genes: POLKBP_03353

3. Dehydroshikimate dehydratase (DHSKDH), EC 4.2.1.118
   3-Dehydroshikimate -> 3,4-Dihydroxybenzoate + H2O  (cytosol)

4. Protocatechuate 3 4 dioxygenase (PCADYOX), EC 1.13.11.3
   3,4-Dihydroxybenzoate + O2 -> Cis,cis-Butadiene-1,2,4-tricarboxylate + 2 H+  (cytosol)

5. 3 carboxy cis cis muconate cycloisomerase (MUCCY_kt), EC 5.5.1.2
   Cis,cis-Butadiene-1,2,4-tricarboxylate + H+ -> 4-Carboxymuconolactone  (cytosol)

6. 3-oxoadipate enol-lactone hydrolase (OXOAEL), EC 3.1.1.24
   5-Oxo-4,5-dihydrofuran-2-acetate + H2O -> 3-Oxoadipate + H+  (cytosol)
   Genes: POLKBP_01957

7. 3-oxoadipate CoA-transferase (3OADPCOAT), EC 2.8.3.6
   3-Oxoadipate + Succinyl-CoA -> 3-Oxoadipyl-CoA + Succinate  (cytosol)

Genes: POLKBP_02817, POLKBP_03353, POLKBP_01957